A KEGG organism pathway
Organism: Lactobacillus acidophilus FSI4 (Prokaryotes > Bacteria > Bacilli > Lactobacillus)
Derived from the reference map by orthology, which does not show that the pathway is active here.

## Reaction sequence 1
(1) L-Arginine => L-Ornithine. L-Arginine + H2O <=> L-Ornithine + Urea (R00551, EC 3.5.3.1). Catalysed by arginase: SD55_1035.
(2) L-Ornithine => Putrescine. L-Ornithine <=> Putrescine + CO2 (R00670, EC 4.1.1.17). Catalysed by ornithine decarboxylase: SD55_1011.

## Further reactions
* Peptide => L-Proline. Peptide + H2O <=> L-Proline + Peptide (R00135, EC 3.4.11.5). Catalysed by proline iminopeptidase: SD55_1661.

The pathway described above: Arginine and proline metabolism - Lactobacillus acidophilus FSI4
KEGG pathway laf00330
Class: Metabolism > Amino acid metabolism

## Modules complete in this genome
* Polyamine biosynthesis, arginine => ornithine => putrescine (M00134)
